Pathway: Metabolic pathways - Deinococcus wulumuqiensis (part 4 of 6)
KEGG pathway dwu01100
Organism: Deinococcus wulumuqiensis (Prokaryotes > Bacteria > Deinococcota > Deinococcus)
The steps and any description are KEGG's general ones. This genome's genes are matched to them by orthology.

GABA (gamma-Aminobutyrate) shunt (module M00027, partly present):
1. L-Glutamate <=> 4-Aminobutanoate. Reaction R00261. No gene is listed for this step.
2. 4-Aminobutanoate <=> Succinate semialdehyde. 4-Aminobutanoate + 2-Oxoglutarate <=> Succinate semialdehyde + L-Glutamate (R01648, EC 2.6.1.19). Catalysed by 4-aminobutyrate aminotransferase: DVJ83_14220.
3. Succinate semialdehyde <=> Succinate. Succinate semialdehyde + NAD+ + H2O <=> Succinate + NADH + H+ (R00713, EC 1.2.1.16). Catalysed by succinate-semialdehyde dehydrogenase / glutarate-semialdehyde dehydrogenase: DVJ83_14500, DVJ83_18315. Alternatively: Succinate semialdehyde + NADP+ + H2O <=> Succinate + NADPH + H+ (R00714, EC 1.2.1.16, 1.2.1.79). Catalysed by succinate-semialdehyde dehydrogenase / glutarate-semialdehyde dehydrogenase: DVJ83_14500, DVJ83_18315.

C1-unit interconversion, prokaryotes (module M00140, partly present):
1. Tetrahydrofolate <=> 5,10-Methylenetetrahydrofolate. Reaction R00945 (DVJ83_11295), as in step 6 of module M00532.
2. 5,10-Methylenetetrahydrofolate <=> 5,10-Methenyltetrahydrofolate. 5,10-Methylenetetrahydrofolate + NADP+ <=> 5,10-Methenyltetrahydrofolate + NADPH (R01220, EC 1.5.1.5). Catalysed by methylenetetrahydrofolate dehydrogenase (NADP+) / methenyltetrahydrofolate cyclohydrolase: DVJ83_06955.
3. 5,10-Methenyltetrahydrofolate <=> 10-Formyltetrahydrofolate. 5,10-Methenyltetrahydrofolate + H2O <=> 10-Formyltetrahydrofolate + H+ (R01655, EC 3.5.4.9). Catalysed by methylenetetrahydrofolate dehydrogenase (NADP+) / methenyltetrahydrofolate cyclohydrolase: DVJ83_06955.
4. 10-Formyltetrahydrofolate <=> Tetrahydrofolate. Reaction R00943. No gene is listed for this step.

Histidine degradation, histidine => N-formiminoglutamate => glutamate (module M00045, partly present):
1. L-Histidine <=> Urocanate. L-Histidine <=> Urocanate + Ammonia (R01168, EC 4.3.1.3). Catalysed by histidine ammonia-lyase: hutH (DVJ83_13960).
2. Urocanate <=> 4-Imidazolone-5-propanoate. 4-Imidazolone-5-propanoate <=> Urocanate + H2O (R02914, EC 4.2.1.49). Catalysed by urocanate hydratase: hutU (DVJ83_13940).
3. 4-Imidazolone-5-propanoate <=> N-Formimino-L-glutamate. 4-Imidazolone-5-propanoate + H2O <=> N-Formimino-L-glutamate (R02288, EC 3.5.2.7). Catalysed by imidazolonepropionase: hutI (DVJ83_13955).
4. N-Formimino-L-glutamate <=> N-Formyl-L-glutamate. Reaction R02286. No gene is listed for this step.
5. N-Formyl-L-glutamate <=> L-Glutamate. Reaction R00525. No gene is listed for this step.

Isoleucine biosynthesis, pyruvate => 2-oxobutanoate (module M00535, partly present):
1. Pyruvate <=> (R)-2-Methylmalate. Reaction R07399. No gene is listed for this step.
2. (R)-2-Methylmalate <=> 2-Methylmaleate. (R)-2-Methylmalate <=> 2-Methylmaleate + H2O (R03896, EC 4.2.1.35). Catalysed by 3-isopropylmalate/(R)-2-methylmalate dehydratase large subunit: DVJ83_02445; 3-isopropylmalate/(R)-2-methylmalate dehydratase small subunit: DVJ83_02425.
3. 2-Methylmaleate <=> D-erythro-3-Methylmalate. 2-Methylmaleate + H2O <=> D-erythro-3-Methylmalate (R03898, EC 4.2.1.35). Catalysed by 3-isopropylmalate/(R)-2-methylmalate dehydratase large subunit: DVJ83_02445; 3-isopropylmalate/(R)-2-methylmalate dehydratase small subunit: DVJ83_02425.
4. D-erythro-3-Methylmalate <=> 2-Oxobutanoate. 2-Oxobutanoate + CO2 + NADH + H+ <=> D-erythro-3-Methylmalate + NAD+ (R00994, EC 1.1.1.85). Catalysed by 3-isopropylmalate dehydrogenase: leuB.

Cysteine biosynthesis, methionine => cysteine (module M00609, partly present):
1. L-Methionine <=> S-Adenosyl-L-methionine. Orthophosphate + Diphosphate + S-Adenosyl-L-methionine <=> ATP + L-Methionine + H2O (R00177, EC 2.5.1.6). Catalysed by S-adenosylmethionine synthetase: DVJ83_08015.
2. S-Adenosyl-L-methionine <=> S-Adenosyl-L-homocysteine. Reaction R10404. No gene is listed for this step.
3. S-Adenosyl-L-homocysteine <=> S-Ribosyl-L-homocysteine. S-Adenosyl-L-homocysteine + H2O <=> S-Ribosyl-L-homocysteine + Adenine (R00194, EC 3.2.2.9). Catalysed by adenosylhomocysteine nucleosidase: DVJ83_04600.
4. S-Ribosyl-L-homocysteine <=> L-Homocysteine. S-Ribosyl-L-homocysteine <=> (S)-4,5-Dihydroxypentane-2,3-dione + L-Homocysteine (R01291, EC 4.4.1.21). Catalysed by S-ribosylhomocysteine lyase: DVJ83_09715.
5. L-Homocysteine <=> L-Cystathionine. Reaction R10305. No gene is listed for this step.
6. L-Cystathionine <=> L-Cysteine. Reaction R01001. No gene is listed for this step.

Polyamine biosynthesis, arginine => agmatine => putrescine => spermidine (module M00133, partly present):
1. L-Arginine <=> Agmatine. L-Arginine <=> Agmatine + CO2 (R00566, EC 4.1.1.19). Catalysed by arginine decarboxylase: DVJ83_12355.
2. Agmatine <=> Putrescine. Agmatine + H2O <=> Putrescine + Urea (R01157, EC 3.5.3.11). Catalysed by agmatinase: DVJ83_13950.
3. New starting compound: S-Adenosyl-L-methionine <=> S-Adenosylmethioninamine. Reaction R00178. No gene is listed for this step.
4. S-Adenosylmethioninamine + Putrescine <=> Spermidine. Reaction R01920. No gene is listed for this step.

GABA biosynthesis, eukaryotes, putrescine => GABA (module M00135, partly present):
1. Putrescine <=> N-Acetylputrescine. Reaction R01156. No gene is listed for this step.
2. N-Acetylputrescine <=> N4-Acetylaminobutanal. N-Acetylputrescine + H2O + Oxygen <=> N4-Acetylaminobutanal + Ammonia + Hydrogen peroxide (R04025, EC 1.4.3.4). Catalysed by monoamine oxidase: DVJ83_14635.
3. N4-Acetylaminobutanal <=> 4-Acetamidobutanoate. N4-Acetylaminobutanal + NAD+ + H2O <=> 4-Acetamidobutanoate + NADH + H+ (R05050, EC 1.2.1.3). Catalysed by aldehyde dehydrogenase (NAD+): DVJ83_14075.
4. 4-Acetamidobutanoate <=> 4-Aminobutanoate. Reaction R01987. No gene is listed for this step.

Propanoyl-CoA metabolism, propanoyl-CoA => succinyl-CoA (module M00741, partly present):
1. Propanoyl-CoA <=> (S)-Methylmalonyl-CoA. Reaction R01859. No gene is listed for this step.
2. (S)-Methylmalonyl-CoA <=> (R)-Methylmalonyl-CoA. (R)-Methylmalonyl-CoA <=> (S)-Methylmalonyl-CoA (R02765, EC 5.1.99.1). Catalysed by methylmalonyl-CoA/ethylmalonyl-CoA epimerase: DVJ83_01260.
3. (R)-Methylmalonyl-CoA <=> Succinyl-CoA (R00833, EC 5.4.99.2). Catalysed by methylmalonyl-CoA mutase: DVJ83_02970; methylmalonyl-CoA mutase, N-terminal domain: DVJ83_05235; methylmalonyl-CoA mutase, C-terminal domain: DVJ83_01210.

Assimilatory nitrate reduction, nitrate => ammonia (module M00531, partly present):
1. Nitrate <=> Nitrite. Nitrite + Acceptor + H2O <=> Nitrate + Reduced acceptor (R00798, EC 1.7.99.-). Catalysed by assimilatory nitrate reductase catalytic subunit: DVJ83_17015, DVJ83_18245.
2. Nitrite <=> Ammonia. Ammonia + 3 NAD+ + 2 H2O <=> Nitrite + 3 NADH + 3 H+ (R00787, EC 1.7.1.15). Catalysed by nitrite reductase (NADH) large subunit: DVJ83_18250; nitrite reductase (NADH) small subunit: nirD (DVJ83_18255).

Phosphatidylethanolamine (PE) biosynthesis, PA => PS => PE (module M00093, partly present):
1. Phosphatidate <=> CDP-diacylglycerol. CTP + Phosphatidate <=> Diphosphate + CDP-diacylglycerol (R01799, EC 2.7.7.41). Catalysed by phosphatidate cytidylyltransferase: DVJ83_03500.
2. CDP-diacylglycerol <=> Phosphatidylserine. Reaction R01800. No gene is listed for this step.
3. Phosphatidylserine <=> Phosphatidylethanolamine. Phosphatidylserine <=> Phosphatidylethanolamine + CO2 (R02055, EC 4.1.1.65). Catalysed by phosphatidylserine decarboxylase: DVJ83_03165.

Zeaxanthin biosynthesis, lycopene => beta-carotene => zeaxanthin (module M01045, partly present):
1. Lycopene <=> gamma-Carotene (R05341, EC 5.5.1.19). Catalysed by lycopene beta-cyclase: DVJ83_11620.
2. gamma-Carotene <=> beta-Carotene (R03824, EC 5.5.1.19). Catalysed by lycopene beta-cyclase: DVJ83_11620.
3. beta-Carotene => beta-Cryptoxanthin. Reaction R07558. No gene is listed for this step.
4. beta-Cryptoxanthin => Zeaxanthin. Reaction R07559. No gene is listed for this step.

GDP-Man biosynthesis, Fru-6P => GDP-Man (module M01000, partly present):
1. D-Fructose 6-phosphate <=> D-Mannose 6-phosphate. D-Mannose 6-phosphate <=> D-Fructose 6-phosphate (R00772, EC 5.3.1.8). Catalysed by mannose-6-phosphate isomerase: DVJ83_14130.
2. D-Mannose 6-phosphate <=> D-Mannose 1-phosphate. Reaction R01818. No gene is listed for this step.
3. D-Mannose 1-phosphate <=> GDP-mannose. GTP + D-Mannose 1-phosphate <=> Diphosphate + GDP-mannose (R00885, EC 2.7.7.13). Catalysed by mannose-1-phosphate guanylyltransferase: DVJ83_14205.

Further reactions:
  Propenoyl-CoA <=> Propanoyl-CoA. Propanoyl-CoA + NADP+ <=> Propenoyl-CoA + NADPH + H+ (R00919, EC 1.3.1.-). Catalysed by acrylyl-CoA reductase (NADPH): DVJ83_03595.
  Catechol <=> 2-Hydroxymuconate semialdehyde. Catechol + Oxygen <=> 2-Hydroxymuconate semialdehyde (R00816, EC 1.13.11.2). Catalysed by catechol 2,3-dioxygenase: DVJ83_02520.
  4-Methylcatechol <=> 2-Hydroxy-5-methyl-cis,cis-muconic semialdehyde. 4-Methylcatechol + Oxygen <=> 2-Hydroxy-5-methyl-cis,cis-muconic semialdehyde (R05295, EC 1.13.11.2). Catalysed by catechol 2,3-dioxygenase: DVJ83_02520.
  3-Oxo-OPC8-CoA <=> OPC6-CoA. OPC6-CoA + Acetyl-CoA <=> CoA + 3-Oxo-OPC8-CoA (R07891, EC 2.3.1.16). Catalysed by acetyl-CoA acyltransferase: DVJ83_04470, DVJ83_10215.
  3-Oxo-OPC6-CoA <=> OPC4-CoA. OPC4-CoA + Acetyl-CoA <=> CoA + 3-Oxo-OPC6-CoA (R07895, EC 2.3.1.16). Catalysed by acetyl-CoA acyltransferase: DVJ83_04470, DVJ83_10215.
  3-Oxo-OPC4-CoA <=> (+)-7-Isojasmonic acid CoA. (+)-7-Isojasmonic acid CoA + Acetyl-CoA <=> CoA + 3-Oxo-OPC4-CoA (R07899, EC 2.3.1.16). Catalysed by acetyl-CoA acyltransferase: DVJ83_04470, DVJ83_10215.
  (R)-(Homo)2-citrate <=> cis-(Homo)2-aconitate. (R)-(Homo)2-citrate <=> cis-(Homo)2-aconitate + H2O (R10392, EC 4.2.1.114). Catalysed by methanogen homoaconitase large subunit: DVJ83_05635; methanogen homoaconitase small subunit: DVJ83_05640.
  cis-(Homo)2-aconitate <=> (-)-threo-Iso(homo)2-citrate. cis-(Homo)2-aconitate + H2O <=> (-)-threo-Iso(homo)2-citrate (R10393, EC 4.2.1.114). Catalysed by methanogen homoaconitase large subunit: DVJ83_05635; methanogen homoaconitase small subunit: DVJ83_05640.
  (R)-(Homo)2-citrate <=> (-)-threo-Iso(homo)2-citrate (R10391, EC 4.2.1.114). Catalysed by methanogen homoaconitase large subunit: DVJ83_05635; methanogen homoaconitase small subunit: DVJ83_05640.
  (R)-(Homo)3-citrate <=> cis-(Homo)3-aconitate. (R)-(Homo)3-citrate <=> cis-(Homo)3-aconitate + H2O (R10395, EC 4.2.1.114). Catalysed by methanogen homoaconitase large subunit: DVJ83_05635; methanogen homoaconitase small subunit: DVJ83_05640.
  cis-(Homo)3-aconitate <=> (-)-threo-Iso(homo)3-citrate. cis-(Homo)3-aconitate + H2O <=> (-)-threo-Iso(homo)3-citrate (R10396, EC 4.2.1.114). Catalysed by methanogen homoaconitase large subunit: DVJ83_05635; methanogen homoaconitase small subunit: DVJ83_05640.
  (R)-(Homo)3-citrate <=> (-)-threo-Iso(homo)3-citrate (R10394, EC 4.2.1.114). Catalysed by methanogen homoaconitase large subunit: DVJ83_05635; methanogen homoaconitase small subunit: DVJ83_05640.
  (2S)-Ethylmalonyl-CoA <=> (2R)-Ethylmalonyl-CoA (R09979, EC 5.1.99.1). Catalysed by methylmalonyl-CoA/ethylmalonyl-CoA epimerase: DVJ83_01260.
  2-Oxoglutarate <=> L-Glutamate. L-Glutamate + NADP+ + H2O <=> 2-Oxoglutarate + Ammonia + NADPH + H+ (R00248, EC 1.4.1.13, 1.4.1.3). Catalysed by glutamate dehydrogenase (NAD(P)+): DVJ83_06330, DVJ83_06335; glutamate synthase (NADPH) large chain: DVJ83_12275; glutamate synthase (NADPH) small chain: DVJ83_12270.
  D-Erythrose 4-phosphate + Glycerone phosphate <=> Sedoheptulose 1,7-bisphosphate. Sedoheptulose 1,7-bisphosphate <=> Glycerone phosphate + D-Erythrose 4-phosphate (R01829, EC 4.1.2.13). Catalysed by fructose-bisphosphate aldolase, class II: fba.
  5'-Methylthioadenosine <=> 5-Methylthio-D-ribose. 5'-Methylthioadenosine + H2O <=> Adenine + 5-Methylthio-D-ribose (R01401, EC 3.2.2.9). Catalysed by adenosylhomocysteine nucleosidase: DVJ83_04600.
  5'-Methylthioadenosine <=> S-Methyl-5-thio-D-ribose 1-phosphate. 5'-Methylthioadenosine + Orthophosphate <=> Adenine + S-Methyl-5-thio-D-ribose 1-phosphate (R01402, EC 2.4.2.28). Catalysed by purine-nucleoside/S-methyl-5'-thioadenosine phosphorylase / adenosine deaminase: pgeF.
  Uroporphyrinogen III <=> Precorrin 2. 2 S-Adenosyl-L-methionine + Uroporphyrinogen III <=> 2 S-Adenosyl-L-homocysteine + Precorrin 2 (R03194, EC 2.1.1.107). Catalysed by uroporphyrinogen III methyltransferase / synthase: cobA.
  Sirohydrochlorin <=> Cobalt-sirohydrochlorin. Sirohydrochlorin + Cobalt ion <=> Cobalt-sirohydrochlorin + 2 H+ (R05807, EC 4.99.1.3). Catalysed by sirohydrochlorin cobaltochelatase: DVJ83_08855, DVJ83_18305.
  trans-Anhydromevalonate 5-phosphate <=> Isopentenyl phosphate. trans-Anhydromevalonate 5-phosphate <=> Isopentenyl phosphate + CO2 (R12895, EC 4.1.1.126). Catalysed by flavin prenyltransferase: DVJ83_10850.
  5-Oxopentanoate <=> Glutarate. 5-Oxopentanoate + NAD+ + H2O <=> Glutarate + NADH + H+ (R02401, EC 1.2.1.20). Catalysed by succinate-semialdehyde dehydrogenase / glutarate-semialdehyde dehydrogenase: DVJ83_14500, DVJ83_18315.
  Glutaryl-CoA <=> Crotonoyl-CoA. Glutaryl-CoA + Electron-transferring flavoprotein <=> Crotonoyl-CoA + Reduced electron-transferring flavoprotein + CO2 (R02488, EC 1.3.8.6). Catalysed by glutaryl-CoA dehydrogenase: DVJ83_08530, DVJ83_14260.
  (1R,6R)-6-Hydroxy-2-succinylcyclohexa-2,4-diene-1-carboxylate <=> 2-Succinylbenzoate. 2-Succinylbenzoate + H2O <=> (1R,6R)-6-Hydroxy-2-succinylcyclohexa-2,4-diene-1-carboxylate (R04031, EC 4.2.1.113). Catalysed by o-succinylbenzoate synthase: menC (DVJ83_11340).
  1,4-Dihydroxy-2-naphthoyl-CoA <=> 1,4-Dihydroxy-2-naphthoate. 1,4-Dihydroxy-2-naphthoyl-CoA + H2O <=> 1,4-Dihydroxy-2-naphthoate + CoA (R07262, EC 3.1.2.28). Catalysed by 1,4-dihydroxy-2-naphthoyl-CoA hydrolase: DVJ83_09870.
  L-2-Aminoadipate <=> 2-Oxoadipate. L-2-Aminoadipate + 2-Oxoglutarate <=> 2-Oxoadipate + L-Glutamate (R01939, EC 2.6.1.39). Catalysed by 2-aminoadipate transaminase: DVJ83_03110.
  Uridine <=> alpha-D-Ribose 1-phosphate. Uridine + Orthophosphate <=> Uracil + alpha-D-Ribose 1-phosphate (R01876, EC 2.4.2.2). Catalysed by pyrimidine-nucleoside phosphorylase: DVJ83_00010.
  1-Deoxy-D-xylulose 5-phosphate + Iminoglycine + Thiocarboxy-[sulfur-carrier protein] <=> 2-[(2R,5Z)-2-Carboxy-4-methylthiazol-5(2H)-ylidene]ethyl phosphate. 1-Deoxy-D-xylulose 5-phosphate + Iminoglycine + Thiocarboxy-[sulfur-carrier protein] <=> 2-[(2R,5Z)-2-Carboxy-4-methylthiazol-5(2H)-ylidene]ethyl phosphate + Sulfur-carrier protein + 2 H2O (R10247, EC 2.8.1.10). Catalysed by thiazole synthase: DVJ83_13805.
  Aminoimidazole ribotide <=> 4-Amino-2-methyl-5-(phosphooxymethyl)pyrimidine. Aminoimidazole ribotide + S-Adenosyl-L-methionine <=> 4-Amino-2-methyl-5-(phosphooxymethyl)pyrimidine + 5'-Deoxyadenosine + L-Methionine + Formate + CO (R03472, EC 4.1.99.17). Catalysed by phosphomethylpyrimidine synthase: DVJ83_13795.
  4-Amino-5-hydroxymethyl-2-methylpyrimidine diphosphate + 2-(2-Carboxy-4-methylthiazol-5-yl)ethyl phosphate <=> Thiamin monophosphate. 4-Amino-5-hydroxymethyl-2-methylpyrimidine diphosphate + 2-(2-Carboxy-4-methylthiazol-5-yl)ethyl phosphate <=> Thiamin monophosphate + Diphosphate + CO2 (R10712, EC 2.5.1.3). Catalysed by thiamine-phosphate pyrophosphorylase: thiE (DVJ83_13800).
  Demethylmenaquinol <=> Menaquinol. Demethylmenaquinol + S-Adenosyl-L-methionine <=> Menaquinol + S-Adenosyl-L-homocysteine (R09736, EC 2.1.1.163). Catalysed by demethylmenaquinone methyltransferase / 2-methoxy-6-polyprenyl-1,4-benzoquinol methylase: DVJ83_09860.
  4-Hydroxybenzoate + all-trans-Polyprenyl diphosphate <=> 4-Hydroxy-3-polyprenylbenzoate. all-trans-Polyprenyl diphosphate + 4-Hydroxybenzoate <=> 4-Hydroxy-3-polyprenylbenzoate + Diphosphate (R05000, EC 2.5.1.39). Catalysed by 4-hydroxybenzoate polyprenyltransferase: DVJ83_07040.
  4-Hydroxy-3-polyprenylbenzoate <=> 2-Polyprenylphenol. 2-Polyprenylphenol + CO2 <=> 4-Hydroxy-3-polyprenylbenzoate (R04985, EC 4.1.1.98). Catalysed by 4-hydroxy-3-polyprenylbenzoate decarboxylase: DVJ83_12810; flavin prenyltransferase: DVJ83_10850.
  2-Methoxy-6-all-trans-polyprenyl-1,4-benzoquinol <=> 5-Methoxy-2-methyl-3-(all-trans-polyprenyl)benzene-1,4-diol. S-Adenosyl-L-methionine + 2-Methoxy-6-all-trans-polyprenyl-1,4-benzoquinol <=> S-Adenosyl-L-homocysteine + 5-Methoxy-2-methyl-3-(all-trans-polyprenyl)benzene-1,4-diol (R09737, EC 2.1.1.201). Catalysed by demethylmenaquinone methyltransferase / 2-methoxy-6-polyprenyl-1,4-benzoquinol methylase: DVJ83_09860.
  meso-2,6-Diaminoheptanedioate <=> L-Lysine. meso-2,6-Diaminoheptanedioate <=> L-Lysine + CO2 (R00451, EC 4.1.1.20). Catalysed by diaminopimelate decarboxylase: lysA (DVJ83_02535).
  trans-Cinnamate <=> cis-3-(3-Carboxyethenyl)-3,5-cyclohexadiene-1,2-diol. trans-Cinnamate + Oxygen + NADH + H+ <=> cis-3-(3-Carboxyethenyl)-3,5-cyclohexadiene-1,2-diol + NAD+ (R06783, EC 1.14.12.19). Catalysed by 3-phenylpropionate/trans-cinnamate dioxygenase ferredoxin component: DVJ83_01650.
  L-Tryptophan <=> L-Formylkynurenine. L-Tryptophan + Oxygen <=> L-Formylkynurenine (R00678, EC 1.13.11.11). Catalysed by tryptophan 2,3-dioxygenase: kynA (DVJ83_14250).
  3-Hydroxy-L-kynurenine <=> 3-Hydroxyanthranilate. 3-Hydroxy-L-kynurenine + H2O <=> 3-Hydroxyanthranilate + L-Alanine (R02668, EC 3.7.1.3). Catalysed by kynureninase: kynU (DVJ83_14255).
  Nicotinate D-ribonucleotide <=> Deamino-NAD+. ATP + Nicotinate D-ribonucleotide <=> Diphosphate + Deamino-NAD+ (R03005, EC 2.7.7.1). Catalysed by bifunctional NMN adenylyltransferase/nudix hydrolase: DVJ83_09970.
  Deamino-NAD+ <=> NAD+. ATP + Deamino-NAD+ + Ammonia <=> AMP + Diphosphate + NAD+ (R00189, EC 6.3.1.5). Catalysed by NAD+ synthase: DVJ83_13680.
  Oxaloacetate <=> L-Aspartate. L-Aspartate + 2-Oxoglutarate <=> Oxaloacetate + L-Glutamate (R00355, EC 2.6.1.1). Catalysed by aspartate aminotransferase: DVJ83_08095.
  Anthraniloyl-CoA <=> 2-Methylquinolin-4-ol. Anthraniloyl-CoA + 2 Malonyl-CoA <=> 2-Methylquinolin-4-ol + 3 CO2 + 3 CoA (R12049, EC 2.3.1.-). Catalysed by acyl carrier protein: acpP (DVJ83_01695).
  Indoleglycerol phosphate <=> Indole. Indoleglycerol phosphate <=> Indole + D-Glyceraldehyde 3-phosphate (R02340, EC 4.2.1.20). Catalysed by tryptophan synthase alpha chain: DVJ83_06530; tryptophan synthase beta chain: trpB.
  7-Cyano-7-carbaguanine <=> 7-Aminomethyl-7-carbaguanine. 7-Aminomethyl-7-carbaguanine + 2 NADP+ <=> 7-Cyano-7-carbaguanine + 2 NADPH + 2 H+ (R07605, EC 1.7.1.13). Catalysed by 7-cyano-7-deazaguanine reductase: DVJ83_12075.
  Acetate <=> Acetyl-CoA. ATP + Acetate + CoA <=> AMP + Diphosphate + Acetyl-CoA (R00235, EC 6.2.1.1). Catalysed by acetyl-CoA synthetase: acs (DVJ83_10175).
  L-Gulonate <=> L-Gulono-1,4-lactone. L-Gulono-1,4-lactone + H2O <=> L-Gulonate (R02933, EC 3.1.1.17). Catalysed by gluconolactonase: DVJ83_12520.
  Pyridoxine phosphate <=> Pyridoxal phosphate. Pyridoxine phosphate + Oxygen <=> Hydrogen peroxide + Pyridoxal phosphate (R00278, EC 1.4.3.5). Catalysed by pyridoxamine 5'-phosphate oxidase: pdxH (DVJ83_00245), pdxH (DVJ83_16455).
  Thiamin monophosphate <=> Thiamine. Thiamin monophosphate + H2O <=> Thiamine + Orthophosphate (R02135, EC 3.1.3.1). Catalysed by alkaline phosphatase: DVJ83_15850.
  Thiamine <=> Thiamin diphosphate. ATP + Thiamine <=> AMP + Thiamin diphosphate (R00619, EC 2.7.6.2). Catalysed by thiamine pyrophosphokinase: DVJ83_08520.
  2-trans,6-trans-Farnesal <=> Farnesoic acid. 2-trans,6-trans-Farnesal + NAD+ + H2O <=> Farnesoic acid + NADH + H+ (R08146, EC 1.2.1.3). Catalysed by aldehyde dehydrogenase (NAD+): DVJ83_14075.
  L-Threonine <=> 2-Oxobutanoate. L-Threonine <=> 2-Oxobutanoate + Ammonia (R00996, EC 4.3.1.19). Catalysed by threonine dehydratase: ilvA (DVJ83_08425).
  (Gal)1 (GlcNAc)2 (S)1 <=> (Gal)1 (GlcNAc)1 (S)1. G13074 + H2O <=> G01391 + N-Acetyl-D-glucosamine (R07809, EC 3.2.1.52). Catalysed by hexosaminidase: DVJ83_01945.
  (Gal)1 (GlcNAc)2 (S)2 <=> (Gal)1 (GlcNAc)1 (S)1. G13073 + H2O <=> G01391 + N-Acetyl-D-glucosamine 6-sulfate (R07810, EC 3.2.1.52). Catalysed by hexosaminidase: DVJ83_01945.
  N-Acetyl-D-mannosamine <=> N-Acetyl-D-mannosamine 6-phosphate. ATP + N-Acetyl-D-mannosamine <=> ADP + N-Acetyl-D-mannosamine 6-phosphate (R02705, EC 2.7.1.60). Catalysed by N-acylmannosamine kinase: DVJ83_05770.
  Ammonia <=> L-Glutamine. ATP + L-Glutamate + Ammonia <=> ADP + Orthophosphate + L-Glutamine (R00253, EC 6.3.1.2). Catalysed by glutamine synthetase: glnA (DVJ83_00040), DVJ83_01200.
  (2R)-O-Phospho-3-sulfolactate <=> (2R)-3-Sulfolactate. (2R)-O-Phospho-3-sulfolactate + H2O <=> (2R)-3-Sulfolactate + Orthophosphate (R05789, EC 3.1.3.71). Catalysed by 2-phosphosulfolactate phosphatase: DVJ83_04320.
  (2R)-3-Sulfolactate <=> 3-Sulfopyruvate. (2R)-3-Sulfolactate + NAD+ <=> 3-Sulfopyruvate + NADH + H+ (R07136, EC 1.1.1.37). Catalysed by malate dehydrogenase: DVJ83_12780.
  L-Arginine <=> L-Ornithine + Urea. L-Arginine + H2O <=> L-Ornithine + Urea (R00551, EC 3.5.3.1). Catalysed by arginase: rocF (DVJ83_07980).
  L-Tyrosine <=> 3-(4-Hydroxyphenyl)pyruvate. L-Tyrosine + 2-Oxoglutarate <=> 3-(4-Hydroxyphenyl)pyruvate + L-Glutamate (R00734, EC 2.6.1.1, 2.6.1.9). Catalysed by aspartate aminotransferase: DVJ83_08095; histidinol-phosphate aminotransferase: DVJ83_10130, DVJ83_15580.
  (8S)-3',8-Cyclo-7,8-dihydroguanosine 5'-triphosphate <=> Precursor Z. (8S)-3',8-Cyclo-7,8-dihydroguanosine 5'-triphosphate + H2O <=> Precursor Z + Diphosphate (R11372, EC 4.6.1.17). Catalysed by cyclic pyranopterin monophosphate synthase: moaC (DVJ83_10665).
  Precursor Z <=> Molybdopterin. Precursor Z + 2 Thiocarboxy-[sulfur-carrier protein] <=> Molybdopterin + 2 Sulfur-carrier protein (R09395, EC 2.8.1.12). Catalysed by MoaE-MoaD fusion protein: moaD (DVJ83_10910).
  Molybdopterin <=> Adenylated molybdopterin. ATP + Molybdopterin <=> Diphosphate + Adenylated molybdopterin (R09726, EC 2.7.7.75). Catalysed by molybdopterin adenylyltransferase: DVJ83_04815.
  L-Serine <=> Pyruvate. L-Serine <=> Pyruvate + Ammonia (R00220, EC 4.3.1.17, 4.3.1.19). Catalysed by L-serine dehydratase: sdaAB (DVJ83_00255), sdaAA (DVJ83_13035); threonine dehydratase: ilvA.
  3-Aminopropanal <=> beta-Alanine. 3-Aminopropanal + NAD+ + H2O <=> beta-Alanine + NADH + H+ (R00904, EC 1.2.1.3). Catalysed by aldehyde dehydrogenase (NAD+): DVJ83_14075.
  Decaprenol phosphate + UDP-N-acetyl-D-glucosamine <=> GlcNAc-pyrophosphoryldecaprenol. UDP-N-acetyl-D-glucosamine + Decaprenol phosphate <=> UMP + GlcNAc-pyrophosphoryldecaprenol (R12075, EC 2.7.8.35). Catalysed by UDP-GlcNAc:undecaprenyl-phosphate/decaprenyl-phosphate GlcNAc-1-phosphate transferase: DVJ83_03225.
  S-Adenosyl-L-methionine <=> S-Adenosyl-L-homocysteine. S-Adenosyl-L-methionine + DNA cytosine <=> S-Adenosyl-L-homocysteine + 5-Methylcytosine in DNA (R04858, EC 2.1.1.37). Catalysed by DNA (cytosine-5)-methyltransferase 1: DVJ83_15675.
  1D-myo-Inositol 3-phosphate <=> myo-Inositol. 1D-myo-Inositol 3-phosphate + H2O <=> myo-Inositol + Orthophosphate (R01187, EC 3.1.3.25). Catalysed by myo-inositol-1(or 4)-monophosphatase: DVJ83_06075.
  D-Galactose <=> alpha-D-Galactose (R10619, EC 5.1.3.3). Catalysed by aldose 1-epimerase: DVJ83_07590.
  1-Acyl-sn-glycerol 3-phosphate <=> Phosphatidate. Phosphatidate + CoA <=> 1-Acyl-sn-glycerol 3-phosphate + Acyl-CoA (R02241, EC 2.3.1.51). Catalysed by 1-acyl-sn-glycerol-3-phosphate acyltransferase: DVJ83_10755, DVJ83_11615.
  2,5-Dioxopentanoate <=> 2-Oxoglutarate. 2,5-Dioxopentanoate + NADP+ + H2O <=> 2-Oxoglutarate + NADPH + H+ (R00264, EC 1.2.1.3). Catalysed by aldehyde dehydrogenase (NAD+): DVJ83_14075.
  4-Amino-5-hydroxymethyl-2-methylpyrimidine diphosphate + 4-Methyl-5-(2-phosphooxyethyl)thiazole <=> Thiamin monophosphate. 4-Amino-5-hydroxymethyl-2-methylpyrimidine diphosphate + 4-Methyl-5-(2-phosphooxyethyl)thiazole <=> Diphosphate + Thiamin monophosphate (R03223, EC 2.5.1.3). Catalysed by thiamine-phosphate pyrophosphorylase: thiE.
  3-(Methylthio)propanoyl-CoA <=> 3-(Methylthio)acryloyl-CoA. 3-(Methylthio)propanoyl-CoA + Acceptor <=> 3-(Methylthio)acryloyl-CoA + Reduced acceptor (R11130, EC 1.3.99.41). Catalysed by 3-(methylsulfanyl)propanoyl-CoA dehydrogenase: DVJ83_09550.
  1,6-Anhydro-N-acetyl-beta-muramate <=> N-Acetylmuramic acid 6-phosphate. ATP + 1,6-Anhydro-N-acetyl-beta-muramate + H2O <=> ADP + N-Acetylmuramic acid 6-phosphate (R12755, EC 2.7.1.170). Catalysed by anhydro-N-acetylmuramic acid kinase: DVJ83_13595.
  3-Phospho-D-glycerate <=> 3-Phosphonooxypyruvate. 3-Phospho-D-glycerate + NAD+ <=> 3-Phosphonooxypyruvate + NADH + H+ (R01513, EC 1.1.1.95). Catalysed by D-3-phosphoglycerate dehydrogenase / 2-oxoglutarate reductase: DVJ83_04820.
  Chorismate <=> Prephenate (R01715, EC 5.4.99.5). Catalysed by 3-deoxy-7-phosphoheptulonate synthase / chorismate mutase: aroF.
  Prephenate <=> Phenylpyruvate. Prephenate <=> Phenylpyruvate + H2O + CO2 (R01373, EC 4.2.1.51). Catalysed by prephenate dehydratase: DVJ83_05395.
  Phenylpyruvate <=> L-Phenylalanine. L-Phenylalanine + 2-Oxoglutarate <=> Phenylpyruvate + L-Glutamate (R00694, EC 2.6.1.1, 2.6.1.9). Catalysed by aspartate aminotransferase: DVJ83_08095; histidinol-phosphate aminotransferase: DVJ83_10130, DVJ83_15580.
  Prephenate <=> 3-(4-Hydroxyphenyl)pyruvate. Prephenate + NAD+ <=> 3-(4-Hydroxyphenyl)pyruvate + CO2 + NADH + H+ (R01728, EC 1.3.1.12). Catalysed by prephenate dehydrogenase: DVJ83_05505.
  alpha-D-Glucose 6-phosphate <=> D-Glucose 1-phosphate. D-Glucose 1-phosphate <=> alpha-D-Glucose 6-phosphate (R00959, EC 5.4.2.2). Catalysed by phosphoglucomutase: DVJ83_12665.
  L-Arogenate <=> L-Phenylalanine. L-Arogenate <=> L-Phenylalanine + H2O + CO2 (R00691, EC 4.2.1.51). Catalysed by prephenate dehydratase: DVJ83_05395.
  L-Glutamate 5-semialdehyde <=> L-Glutamate. L-Glutamate 5-semialdehyde + NADP+ + H2O <=> L-Glutamate + NADPH + H+ (R13148, EC 1.2.1.88). Catalysed by 1-pyrroline-5-carboxylate dehydrogenase: pruA (DVJ83_07220), DVJ83_14215.
  O-Acetyl-L-serine + Hydrogen sulfide <=> L-Cysteine. O-Acetyl-L-serine + Hydrogen sulfide <=> L-Cysteine + Acetate (R00897, EC 2.5.1.47). Catalysed by cysteine synthase: cysK (DVJ83_07365).
  UDP-N-acetyl-alpha-D-glucosamine <=> UDP-N-acetyl-D-mannosamine (R00420, EC 5.1.3.14). Catalysed by UDP-N-acetylglucosamine 2-epimerase (non-hydrolysing): DVJ83_03230.
  Hexadecanoic acid <=> Palmitoyl-CoA. ATP + Hexadecanoic acid + CoA <=> AMP + Palmitoyl-CoA + Diphosphate (R01280, EC 6.2.1.3). Catalysed by long-chain-fatty-acid---CoA ligase: DVJ83_05985, DVJ83_16350.
  Ubiquinone + NADH + H+ => Ubiquinol + NAD+. Ubiquinone + NADH + H+ + 4 H+ <=> Ubiquinol + NAD+ + 4 H+ (R11945, EC 7.1.1.2). Catalysed by NADH-quinone oxidoreductase subunit D: nuoD (DVJ83_03530); NADH-quinone oxidoreductase subunit E: nuoE (DVJ83_03535); NADH-quinone oxidoreductase subunit F: nuoF (DVJ83_03540); NADH-quinone oxidoreductase subunit G: nuoG (DVJ83_03545); NADH-quinone oxidoreductase subunit H: DVJ83_03550; NADH-quinone oxidoreductase subunit I: DVJ83_03555; NADH-quinone oxidoreductase subunit J: DVJ83_03560; NADH-quinone oxidoreductase subunit K: DVJ83_03565; NADH-quinone oxidoreductase subunit L: DVJ83_03570; NADH-quinone oxidoreductase subunit M: DVJ83_03575; NADH-quinone oxidoreductase subunit N: DVJ83_03580.
  D-Ribose 5-phosphate <=> 5-Phospho-alpha-D-ribose 1-diphosphate. ATP + D-Ribose 5-phosphate <=> AMP + 5-Phospho-alpha-D-ribose 1-diphosphate (R01049, EC 2.7.6.1). Catalysed by ribose-phosphate pyrophosphokinase: DVJ83_04620.
  Plastoquinol + Oxidized plastocyanin => Plastoquinone + Reduced plastocyanin. Plastoquinol + 2 Oxidized plastocyanin + 2 H+ <=> Plastoquinone + 2 Reduced plastocyanin + 4 H+ (R03817, EC 7.1.1.6). Catalysed by cytochrome b6-f complex iron-sulfur subunit: DVJ83_17005.
  D-Ribose 5-phosphate + D-Glyceraldehyde 3-phosphate + L-Glutamine <=> Pyridoxal phosphate. D-Ribose 5-phosphate + D-Glyceraldehyde 3-phosphate + L-Glutamine <=> Pyridoxal phosphate + L-Glutamate + 3 H2O + Orthophosphate (R10089, EC 4.3.3.6). Catalysed by pyridoxal 5'-phosphate synthase pdxS subunit: DVJ83_04160; pyridoxal 5'-phosphate synthase pdxT subunit: DVJ83_04155.
  2-Oxoadipate <=> Glutaryl-CoA. 2-Oxoadipate + CoA + NAD+ <=> Glutaryl-CoA + CO2 + NADH + H+ (R01933, EC 1.2.1.-). Catalysed by dihydrolipoyl dehydrogenase: lpdA; 2-oxoglutarate dehydrogenase E2 component (dihydrolipoamide succinyltransferase): DVJ83_11570.
  Malonyl-[acyl-carrier protein] + Hexadecanoyl-[acp] <=> 3-Oxostearoyl-[acp]. Hexadecanoyl-[acp] + Malonyl-[acyl-carrier protein] <=> 3-Oxostearoyl-[acp] + Acyl-carrier protein + CO2 (R07762, EC 2.3.1.179). Catalysed by 3-oxoacyl-[acyl-carrier-protein] synthase II: fabF.
  3-Oxostearoyl-[acp] <=> (3R)-3-Hydroxyoctadecanoyl-[acyl-carrier protein]. 3-Oxostearoyl-[acp] + NADPH + H+ <=> (3R)-3-Hydroxyoctadecanoyl-[acyl-carrier protein] + NADP+ (R07763, EC 1.1.1.100). Catalysed by 3-oxoacyl-[acyl-carrier protein] reductase: fabG, DVJ83_07180, DVJ83_16450.
  (3R)-3-Hydroxyoctadecanoyl-[acyl-carrier protein] <=> (2E)-Octadecenoyl-[acp]. (3R)-3-Hydroxyoctadecanoyl-[acyl-carrier protein] <=> (2E)-Octadecenoyl-[acp] + H2O (R07764, EC 2.3.1.-, 4.2.1.-). Catalysed by 3-hydroxyacyl-[acyl-carrier-protein] dehydratase: fabZ.
  (2E)-Octadecenoyl-[acp] <=> Octadecanoyl-[acyl-carrier protein]. (2E)-Octadecenoyl-[acp] + NADH + H+ <=> Octadecanoyl-[acyl-carrier protein] + NAD+ (R07765, EC 1.3.1.9). Catalysed by enoyl-[acyl-carrier protein] reductase I: DVJ83_01585.
  CoA <=> Acyl-carrier protein. CoA + Apo-[acyl-carrier protein] <=> Adenosine 3',5'-bisphosphate + Acyl-carrier protein (R01625, EC 2.7.8.7). Catalysed by holo-[acyl-carrier protein] synthase: acpS (DVJ83_12370).
  Acetoacetyl-CoA <=> (S)-3-Hydroxybutanoyl-CoA. (S)-3-Hydroxybutanoyl-CoA + NADP+ <=> Acetoacetyl-CoA + NADPH + H+ (R01976, EC 1.1.1.157). Catalysed by 3-hydroxybutyryl-CoA dehydrogenase: DVJ83_02900.
  3-Oxopropanoate <=> beta-Alanine. beta-Alanine + 2-Oxoglutarate <=> 3-Oxopropanoate + L-Glutamate (R00908, EC 2.6.1.19). Catalysed by 4-aminobutyrate aminotransferase: DVJ83_14220.
  Propanoyl-CoA <=> Propanoyl phosphate. Propanoyl-CoA + Orthophosphate <=> Propanoyl phosphate + CoA (R00921, EC 2.3.1.8). Catalysed by phosphate acetyltransferase: DVJ83_11505.
  Propanoyl-CoA <=> 2-Methylacetoacetyl-CoA. Propanoyl-CoA + Acetyl-CoA <=> CoA + 2-Methylacetoacetyl-CoA (R00927, EC 2.3.1.16). Catalysed by acetyl-CoA acyltransferase: DVJ83_04470, DVJ83_10215.
  Propanoyl-CoA <=> Enzyme N6-(S-propyldihydrolipoyl)lysine. Propanoyl-CoA + Enzyme N6-(dihydrolipoyl)lysine <=> CoA + Enzyme N6-(S-propyldihydrolipoyl)lysine (R10998, EC 2.3.1.168). Catalysed by 2-oxoisovalerate dehydrogenase E2 component (dihydrolipoyl transacylase): DVJ83_11250.
  L-Glutamate <=> L-Glutamine. L-Glutamine + H2O <=> L-Glutamate + Ammonia (R00256, EC 3.5.1.2, 6.3.5.5). Catalysed by carbamoyl-phosphate synthase large subunit: DVJ83_07940; carbamoyl-phosphate synthase small subunit: carA; phosphoribosylformylglycinamidine synthase subunit PurQ / glutaminase: DVJ83_11765.
  L-Glutamate <=> D-Glutamate (R00260, EC 5.1.1.3). Catalysed by glutamate racemase: DVJ83_03120.
  2-Oxoglutarate <=> L-Glutamate. 2 L-Glutamate + NADP+ <=> L-Glutamine + 2-Oxoglutarate + NADPH + H+ (R00114, EC 1.4.1.13). Catalysed by glutamate synthase (NADPH) large chain: DVJ83_12275; glutamate synthase (NADPH) small chain: DVJ83_12270.
  L-Glutamate <=> (S)-1-Pyrroline-5-carboxylate. (S)-1-Pyrroline-5-carboxylate + NAD+ + 2 H2O <=> L-Glutamate + NADH + H+ (R00707, EC 1.2.1.88). Catalysed by 1-pyrroline-5-carboxylate dehydrogenase: pruA, DVJ83_14215.
  2-Oxoglutarate <=> L-Glutamate. L-Glutamate + NAD+ + H2O <=> 2-Oxoglutarate + Ammonia + NADH + H+ (R00243, EC 1.4.1.3). Catalysed by glutamate dehydrogenase (NAD(P)+): DVJ83_06330, DVJ83_06335.
  (4R)-4-Hydroxy-2-oxoglutarate <=> L-erythro-4-Hydroxyglutamate. L-erythro-4-Hydroxyglutamate + 2-Oxoglutarate <=> (4R)-4-Hydroxy-2-oxoglutarate + L-Glutamate (R05052, EC 2.6.1.1). Catalysed by aspartate aminotransferase: DVJ83_08095.
  L-erythro-4-Hydroxyglutamate <=> L-1-Pyrroline-3-hydroxy-5-carboxylate. L-1-Pyrroline-3-hydroxy-5-carboxylate + NAD+ + 2 H2O <=> L-erythro-4-Hydroxyglutamate + NADH + H+ (R04444, EC 1.2.1.88). Catalysed by 1-pyrroline-5-carboxylate dehydrogenase: pruA, DVJ83_14215.
  L-erythro-4-Hydroxyglutamate <=> L-1-Pyrroline-3-hydroxy-5-carboxylate. L-1-Pyrroline-3-hydroxy-5-carboxylate + NADP+ + 2 H2O <=> L-erythro-4-Hydroxyglutamate + NADPH + H+ (R04445, EC 1.2.1.88). Catalysed by 1-pyrroline-5-carboxylate dehydrogenase: pruA, DVJ83_14215.
  L-erythro-4-Hydroxyglutamate <=> L-4-Hydroxyglutamate semialdehyde. L-erythro-4-Hydroxyglutamate + NADH + H+ <=> L-4-Hydroxyglutamate semialdehyde + NAD+ + H2O (R05051, EC 1.2.1.88). Catalysed by 1-pyrroline-5-carboxylate dehydrogenase: pruA, DVJ83_14215.
  Glyoxylate <=> Glycolate. Glycolate + Acceptor <=> Glyoxylate + Reduced acceptor (R00476, EC 1.1.99.14). Catalysed by glycolate dehydrogenase FAD-linked subunit: DVJ83_02655; glycolate dehydrogenase iron-sulfur subunit: DVJ83_02660.
  L-Serine + Glyoxylate <=> Glycine + Hydroxypyruvate. L-Serine + Pyruvate <=> Hydroxypyruvate + L-Alanine (R00585, EC 2.6.1.51). Catalysed by alanine-glyoxylate transaminase / serine-glyoxylate transaminase / serine-pyruvate transaminase: DVJ83_04095.
  Pyridoxine <=> Pyridoxine phosphate. ATP + Pyridoxine <=> ADP + Pyridoxine phosphate (R01909, EC 2.7.1.35). Catalysed by pyridoxine kinase: DVJ83_13750.
